One subsystem of AGORA2 Acinetobacter junii NIPH 182, a genome-scale metabolic model of Acinetobacter junii NIPH 182, version 2.01: 13 reactions and 7 genes.

reaction | equation | compartment | EC | gene rule | PMID
Cobinamide adenyltransferase | ATP + Cobinamide + H+ <-> Adenosyl cobinamide + triphosphate(5-) | cytosol | 2.5.1.17 | - | -
Adenosyl cobinamide kinase | Adenosyl cobinamide + ATP -> Adenosyl cobinamide phosphate + ADP + H+ | cytosol | 2.7.1.156 | F949_RS09815 | -
Adenosyl cobinamide phosphate guanyltransferase | Adenosyl cobinamide phosphate + GTP + H+ -> Adenosine-GDP-cobinamide + Diphosphate | cytosol | 2.7.1.156 | 1217665.3.1913_35.peg | -
Adenosylcobalamin 5-phosphate synthase | Adenosine-GDP-cobinamide + N1-(alpha-D-ribosyl)-5,6-dimethylbenzimidazole -> Adenosylcobalamin + GMP + H+ | cytosol | 3.1.3.73 | 1217665.3.1910_37.peg | -
Adenosyl cobinamide kinase (GTP) | Adenosyl cobinamide + GTP -> Adenosyl cobinamide phosphate + GDP + H+ | cytosol | 2.7.1.156 | F949_RS09815 | -
Oxygen Independent coproporphyrinogen-III oxidase | 2 S-Adenosyl-L-methionine + Coproporphyrinogen III -> 2 CO2 + 2 5-Deoxyadenosine + 2 L-methionine + Protoporphyrinogen IX | cytosol | 1.3.99.22 | - | -
protoporphyrinogen oxidase (anaerobic) | 3 Fumarate + Protoporphyrinogen IX -> Protoporphyrin + 3 Succinate | cytosol | 1.3.3.4 | - | -
cob(I)yrinic acid a,c-diamide adenosyltransferase | ATP + Cob(I)yrinate a,c diamide + H+ -> Adenosyl cobyrinate diamide + triphosphate(5-) | cytosol | 2.5.1.17 | 1217665.3.220_30.peg | -
alpha-ribazole 5-phosphate phosphatase | N1-(5-Phospho-alpha-D-ribosyl)-5,6-dimethylbenzimidazole + H2O -> phosphate + N1-(alpha-D-ribosyl)-5,6-dimethylbenzimidazole | cytosol | 3.1.3.- | F949_RS09805 | -
S adenosyl L methionine uroporphyrinogen III C methyltransferase | S-Adenosyl-L-methionine + Uroporphyrinogen III <-> S-Adenosyl-L-homocysteine + H+ + Precorrin 1 | cytosol | - | F949_RS01990 | -
S adenosyl L methionine precorrin 1 C methyltransferase | S-Adenosyl-L-methionine + Precorrin 1 <-> S-Adenosyl-L-homocysteine + dihydrosirohydrochlorin | cytosol | - | F949_RS01990 | -
sirohydrochlorin dehydrogenase (NAD) | dihydrosirohydrochlorin + NAD+ -> H+ + NADH + sirohydrochlorin | cytosol | 1.3.1.76, 2.1.1.107 | 1217665.3.378_1_2.peg or 1217665.3.378_1_2.peg | -
sirohydrochlorin ferrochelatase | Fe2+ + sirohydrochlorin -> 3 H+ + Siroheme | cytosol | 2.1.1.107, 1.3.1.76, 4.99.1.4 | F949_RS01990 | -

Subsystem: Vitamin B12 metabolism